Glycerophospholipid metabolism in Alistipes sp cv1 ERR1022444
Subsystem of AGORA2 Alistipes sp cv1 ERR1022444, a genome-scale metabolic model of Alistipes sp cv1 ERR1022444, version 2.01. It holds 124 reactions and 30 genes.

1. 1-tetradecanoyl-sn-glycerol 3-phosphate O-acyltransferase (n-C14:0), EC 2.3.1.51
   1-tetradecanoyl-sn-glycerol 3-phosphate + Myristoyl-ACP (n-C14:0ACP) → acyl carrier protein + 1,2-ditetradecanoyl-sn-glycerol 3-phosphate  (cytosol)
   Genes: Alistipes_sp_cv1_ERR1022444.RAST.CDS.2475 or Alistipes_sp_cv1_ERR1022444.RAST.CDS.5306 or Alistipes_sp_cv1_ERR1022444.RAST.CDS.2803

2. CDP-diacylglycerol synthetase (n-C14:0), EC 2.7.7.41
   CTP + H+ + 1,2-ditetradecanoyl-sn-glycerol 3-phosphate → CDP-1,2-ditetradecanoylglycerol + Diphosphate  (cytosol)
   Genes: Alistipes_sp_cv1_ERR1022444.RAST.CDS.1984 or Alistipes_sp_cv1_ERR1022444.RAST.CDS.5235

3. Phosphatidylglycerol synthase (n-C14:0), EC 2.7.8.5
   CDP-1,2-ditetradecanoylglycerol + Glycerol 3-phosphate → CMP + H+ + Phosphatidylglycerophosphate (ditetradecanoyl, n-C14:0)  (cytosol)
   Genes: Alistipes_sp_cv1_ERR1022444.RAST.CDS.1830

4. phosphatidylglycerol phosphate phosphatase (n-C14:0), EC 3.1.3.27
   H2O + Phosphatidylglycerophosphate (ditetradecanoyl, n-C14:0) → Phosphatidylglycerol (ditetradecanoyl, n-C14:0) + phosphate  (cytosol)
   Genes: Alistipes_sp_cv1_ERR1022444.RAST.CDS.2751

5. Phosphatidylserine syntase (n-C14:0), EC 2.7.8.8
   CDP-1,2-ditetradecanoylglycerol + L-serine → CMP + H+ + phosphatidylserine (ditetradecanoyl, n-C14:0)  (cytosol)
   Genes: Alistipes_sp_cv1_ERR1022444.RAST.CDS.3508

6. Phosphatidylserine decarboxylase (n-C14:0), EC 4.1.1.65
   H+ + phosphatidylserine (ditetradecanoyl, n-C14:0) → CO2 + phosphatidylethanolamine (ditetradecanoyl, n-C14:0)  (cytosol)
   Genes: Alistipes_sp_cv1_ERR1022444.RAST.CDS.5236

7. 1-octadec-7-enoyl-sn-glycerol 3-phosphate O-acyltransferase (n-C18:1), EC 2.3.1.51
   1-octadec-11-enoyl-sn-glycerol 3-phosphate + cis-octadec-11-enoyl-[acyl-carrier protein] (n-C18:1) → acyl carrier protein + 1,2-dioctadec-11-enoyl-sn-glycerol 3-phosphate  (cytosol)
   Genes: Alistipes_sp_cv1_ERR1022444.RAST.CDS.2475 or Alistipes_sp_cv1_ERR1022444.RAST.CDS.5306 or Alistipes_sp_cv1_ERR1022444.RAST.CDS.2803

8. CDP-diacylglycerol synthetase (n-C18:1), EC 2.7.7.41
   CTP + H+ + 1,2-dioctadec-11-enoyl-sn-glycerol 3-phosphate → CDP-1,2-dioctadec-11-enoylglycerol + Diphosphate  (cytosol)
   Genes: Alistipes_sp_cv1_ERR1022444.RAST.CDS.1984 or Alistipes_sp_cv1_ERR1022444.RAST.CDS.5235

9. Phosphatidylglycerol synthase (n-C18:1), EC 2.7.8.5
   CDP-1,2-dioctadec-11-enoylglycerol + Glycerol 3-phosphate → CMP + H+ + Phosphatidylglycerophosphate (dioctadec-11-enoyl, n-C18:1)  (cytosol)
   Genes: Alistipes_sp_cv1_ERR1022444.RAST.CDS.1830

10. phosphatidylglycerol phosphate phosphatase (n-C18:1), EC 3.1.3.27
   H2O + Phosphatidylglycerophosphate (dioctadec-11-enoyl, n-C18:1) → Phosphatidylglycerol (dioctadec-11-enoyl, n-C18:1) + phosphate  (cytosol)
   Genes: Alistipes_sp_cv1_ERR1022444.RAST.CDS.2751

11. Phosphatidylserine syntase (n-C18:1), EC 2.7.8.8
   CDP-1,2-dioctadec-11-enoylglycerol + L-serine → CMP + H+ + phosphatidylserine (dioctadec-11-enoyl, n-C18:1)  (cytosol)
   Genes: Alistipes_sp_cv1_ERR1022444.RAST.CDS.3508

12. Phosphatidylserine decarboxylase (n-C18:1), EC 4.1.1.65
   H+ + phosphatidylserine (dioctadec-11-enoyl, n-C18:1) → CO2 + phosphatidylethanolamine (dioctadec-11-enoyl, n-C18:1)  (cytosol)
   Genes: Alistipes_sp_cv1_ERR1022444.RAST.CDS.5236

13. CDP-diacylglycerol synthetase (n-C12:0), EC 2.7.7.41
   CTP + H+ + 1,2-didodecanoyl-sn-glycerol 3-phosphate → CDP-1,2-didodecanoylglycerol + Diphosphate  (cytosol)
   Genes: Alistipes_sp_cv1_ERR1022444.RAST.CDS.5235 or Alistipes_sp_cv1_ERR1022444.RAST.CDS.1984

14. Phosphatidylglycerol synthase (n-C12:0), EC 2.7.8.5
   CDP-1,2-didodecanoylglycerol + Glycerol 3-phosphate → CMP + H+ + Phosphatidylglycerophosphate (didodecanoyl, n-C12:0)  (cytosol)
   Genes: Alistipes_sp_cv1_ERR1022444.RAST.CDS.1830

15. phosphatidylglycerol phosphate phosphatase (n-C14:0), EC 3.1.3.27
   H2O + Phosphatidylglycerophosphate (didodecanoyl, n-C12:0) → Phosphatidylglycerol (didodecanoyl, n-C12:0) + phosphate  (cytosol)
   Genes: Alistipes_sp_cv1_ERR1022444.RAST.CDS.2751

16. Phosphatidylserine syntase (n-C12:0), EC 2.7.8.8
   CDP-1,2-didodecanoylglycerol + L-serine → CMP + H+ + phosphatidylserine (didodecanoyl, n-C12:0)  (cytosol)
   Genes: Alistipes_sp_cv1_ERR1022444.RAST.CDS.3508

17. Phosphatidylserine decarboxylase (n-C12:0), EC 4.1.1.65
   H+ + phosphatidylserine (didodecanoyl, n-C12:0) → CO2 + phosphatidylethanolamine (didodecanoyl, n-C12:0)  (cytosol)
   Genes: Alistipes_sp_cv1_ERR1022444.RAST.CDS.5236

18. CDP-diacylglycerol synthetase (n-C14:1), EC 2.7.7.41
   CTP + H+ + 1,2-ditetradec-7-enoyl-sn-glycerol 3-phosphate → CDP-1,2-ditetradec-7-enoylglycerol + Diphosphate  (cytosol)
   Genes: Alistipes_sp_cv1_ERR1022444.RAST.CDS.1984 or Alistipes_sp_cv1_ERR1022444.RAST.CDS.5235

19. Phosphatidylglycerol synthase (n-C14:1), EC 2.7.8.5
   CDP-1,2-ditetradec-7-enoylglycerol + Glycerol 3-phosphate → CMP + H+ + Phosphatidylglycerophosphate (ditetradec-7-enoyl, n-C14:1)  (cytosol)
   Genes: Alistipes_sp_cv1_ERR1022444.RAST.CDS.1830

20. phosphatidylglycerol phosphate phosphatase (n-C14:1), EC 3.1.3.27
   H2O + Phosphatidylglycerophosphate (ditetradec-7-enoyl, n-C14:1) → Phosphatidylglycerol (ditetradec-7-enoyl, n-C14:1) + phosphate  (cytosol)
   Genes: Alistipes_sp_cv1_ERR1022444.RAST.CDS.2751

21. Phosphatidylserine syntase (n-C14:1), EC 2.7.8.8
   CDP-1,2-ditetradec-7-enoylglycerol + L-serine → CMP + H+ + phosphatidylserine (ditetradec-7-enoyl, n-C14:1)  (cytosol)
   Genes: Alistipes_sp_cv1_ERR1022444.RAST.CDS.3508

22. Phosphatidylserine decarboxylase (n-C14:1), EC 4.1.1.65
   H+ + phosphatidylserine (ditetradec-7-enoyl, n-C14:1) → CO2 + phosphatidylethanolamine (ditetradec-7-enoyl, n-C14:1)  (cytosol)
   Genes: Alistipes_sp_cv1_ERR1022444.RAST.CDS.5236

23. CDP-diacylglycerol synthetase (n-C16:0), EC 2.7.7.41
   CTP + H+ + 1,2-dihexadecanoyl-sn-glycerol 3-phosphate → CDP-1,2-dihexadecanoylglycerol + Diphosphate  (cytosol)
   Genes: Alistipes_sp_cv1_ERR1022444.RAST.CDS.1984 or Alistipes_sp_cv1_ERR1022444.RAST.CDS.5235

24. Phosphatidylglycerol synthase (n-C16:0), EC 2.7.8.5
   CDP-1,2-dihexadecanoylglycerol + Glycerol 3-phosphate → CMP + H+ + Phosphatidylglycerophosphate (dihexadecanoyl, n-C16:0)  (cytosol)
   Genes: Alistipes_sp_cv1_ERR1022444.RAST.CDS.1830

25. phosphatidylglycerol phosphate phosphatase (n-C16:0), EC 3.1.3.27
   H2O + Phosphatidylglycerophosphate (dihexadecanoyl, n-C16:0) → Phosphatidylglycerol (dihexadecanoyl, n-C16:0) + phosphate  (cytosol)
   Genes: Alistipes_sp_cv1_ERR1022444.RAST.CDS.2751

26. Phosphatidylserine syntase (n-C16:0), EC 2.7.8.8
   CDP-1,2-dihexadecanoylglycerol + L-serine → CMP + H+ + phosphatidylserine (dihexadecanoyl, n-C16:0)  (cytosol)
   Genes: Alistipes_sp_cv1_ERR1022444.RAST.CDS.3508

27. Phosphatidylserine decarboxylase (n-C16:0), EC 4.1.1.65
   H+ + phosphatidylserine (dihexadecanoyl, n-C16:0) → CO2 + phosphatidylethanolamine (dihexadecanoyl, n-C16:0)  (cytosol)
   Genes: Alistipes_sp_cv1_ERR1022444.RAST.CDS.5236

28. CDP-diacylglycerol synthetase (n-C16:1), EC 2.7.7.41
   CTP + H+ + 1,2-dihexadec-9-enoyl-sn-glycerol 3-phosphate → CDP-1,2-dihexadec-9-enoylglycerol + Diphosphate  (cytosol)
   Genes: Alistipes_sp_cv1_ERR1022444.RAST.CDS.5235 or Alistipes_sp_cv1_ERR1022444.RAST.CDS.1984

29. Phosphatidylglycerol synthase (n-C16:1), EC 2.7.8.5
   CDP-1,2-dihexadec-9-enoylglycerol + Glycerol 3-phosphate → CMP + H+ + Phosphatidylglycerophosphate (dihexadec-9-enoyl, n-C16:1)  (cytosol)
   Genes: Alistipes_sp_cv1_ERR1022444.RAST.CDS.1830

30. phosphatidylglycerol phosphate phosphatase (n-C16:1), EC 3.1.3.27
   H2O + Phosphatidylglycerophosphate (dihexadec-9-enoyl, n-C16:1) → Phosphatidylglycerol (dihexadec-9-enoyl, n-C16:1) + phosphate  (cytosol)
   Genes: Alistipes_sp_cv1_ERR1022444.RAST.CDS.2751

31. Phosphatidylserine syntase (n-C16:1), EC 2.7.8.8
   CDP-1,2-dihexadec-9-enoylglycerol + L-serine → CMP + H+ + phosphatidylserine (dihexadec-9-enoyl, n-C16:1)  (cytosol)
   Genes: Alistipes_sp_cv1_ERR1022444.RAST.CDS.3508

32. Phosphatidylserine decarboxylase (n-C16:1), EC 4.1.1.65
   H+ + phosphatidylserine (dihexadec-9-enoyl, n-C16:1) → CO2 + phosphatidylethanolamine (dihexadec-9enoyl, n-C16:1)  (cytosol)
   Genes: Alistipes_sp_cv1_ERR1022444.RAST.CDS.5236

33. anteisopentadecanoyl-phosphatidate cytidylyltransferase, EC 2.7.7.41
   CTP + H+ + 1,2-dianteisopentadecanoyl-sn-glycerol 3-phosphate (12-methyl-tetradecanoyl, anteiso-C15) → CDP-1,2-dianteisopentadecanoylglycerol (12-methyl-tetradecanoyl, anteiso-C15) + Diphosphate  (cytosol)
   Genes: Alistipes_sp_cv1_ERR1022444.RAST.CDS.1984 or Alistipes_sp_cv1_ERR1022444.RAST.CDS.5235

34. anteisopentadecanoyl-CDPdiacylglycerolsn-glycerol-3-phosphate 3-phosphatidyltransferase, EC 2.7.8.5
   CDP-1,2-dianteisopentadecanoylglycerol (12-methyl-tetradecanoyl, anteiso-C15) + Glycerol 3-phosphate → CMP + H+ + Phosphatidylglycerophosphate (12-methyl-tetradecanoyl, anteiso-C15)  (cytosol)
   Genes: Alistipes_sp_cv1_ERR1022444.RAST.CDS.1830

35. anteisopentadecanoyl-Phosphatidylglycerophosphate phosphohydrolase, EC 3.1.3.27
   H2O + Phosphatidylglycerophosphate (12-methyl-tetradecanoyl, anteiso-C15) → Phosphatidylglycerol (12-methyl-tetradecanoyl, anteiso-C15) + phosphate  (cytosol)
   Genes: Alistipes_sp_cv1_ERR1022444.RAST.CDS.2751

36. anteisopentadecanoyl-CDPdiacylglycerol-serine O-phosphatidyltransferase, EC 2.7.8.8
   CDP-1,2-dianteisopentadecanoylglycerol (12-methyl-tetradecanoyl, anteiso-C15) + L-serine → CMP + H+ + Phosphatidylserine (12-methyl-tetradecanoyl, anteiso-C15)  (cytosol)
   Genes: Alistipes_sp_cv1_ERR1022444.RAST.CDS.3508

37. anteisopentadecanoyl-phosphatidylserine decarboxylase, EC 4.1.1.65
   H+ + Phosphatidylserine (12-methyl-tetradecanoyl, anteiso-C15) → CO2 + Phosphatidylethanolamine (12-methyl-tetradecanoyl, anteiso-C15)  (cytosol)
   Genes: Alistipes_sp_cv1_ERR1022444.RAST.CDS.5236

38. anteisoheptadecanoyl-phosphatidate cytidylyltransferase, EC 2.7.7.41
   CTP + H+ + 1,2-dianteisoheptadecanoyl-sn-glycerol 3-phosphate (14-methyl-hexadecanoyl, anteiso-C17) → CDP-1,2-dianteisoheptadecanoylglycerol (14-methyl-hexadecanoyl, anteiso-C17) + Diphosphate  (cytosol)
   Genes: Alistipes_sp_cv1_ERR1022444.RAST.CDS.5235 or Alistipes_sp_cv1_ERR1022444.RAST.CDS.1984

39. anteisoheptadecanoyl-CDPdiacylglycerolsn-glycerol-3-phosphate 3-phosphatidyltransferase, EC 2.7.8.5
   CDP-1,2-dianteisoheptadecanoylglycerol (14-methyl-hexadecanoyl, anteiso-C17) + Glycerol 3-phosphate → CMP + H+ + Phosphatidylglycerophosphate (14-methyl-hexadecanoyl, anteiso-C17)  (cytosol)
   Genes: Alistipes_sp_cv1_ERR1022444.RAST.CDS.1830

40. anteisoheptadecanoyl-Phosphatidylglycerophosphate phosphohydrolase, EC 3.1.3.27
   H2O + Phosphatidylglycerophosphate (14-methyl-hexadecanoyl, anteiso-C17) → Phosphatidylglycerol (14-methyl-hexadecanoyl, anteiso-C17) + phosphate  (cytosol)
   Genes: Alistipes_sp_cv1_ERR1022444.RAST.CDS.2751

41. anteisoheptadecanoyl-CDPdiacylglycerol-serine O-phosphatidyltransferase, EC 2.7.8.8
   CDP-1,2-dianteisoheptadecanoylglycerol (14-methyl-hexadecanoyl, anteiso-C17) + L-serine → CMP + H+ + Phosphatidylserine (14-methyl-hexadecanoyl, anteiso-C17)  (cytosol)
   Genes: Alistipes_sp_cv1_ERR1022444.RAST.CDS.3508

42. anteisoheptadecanoyl-phosphatidylserine decarboxylase, EC 4.1.1.65
   H+ + Phosphatidylserine (14-methyl-hexadecanoyl, anteiso-C17) → CO2 + Phosphatidylethanolamine (14-methyl-hexadecanoyl, anteiso-C17)  (cytosol)
   Genes: Alistipes_sp_cv1_ERR1022444.RAST.CDS.5236

43. isotetradecanoyl-phosphatidate cytidylyltransferase, EC 2.7.7.41
   CTP + H+ + 1,2-diisotetradecanoyl-sn-glycerol 3-phosphate (12-methyl-tridecanoyl, iso-C14) → CDP-1,2-diisotetradecanoylglycerol (12-methyl-tridecanoyl, iso-C14) + Diphosphate  (cytosol)
   Genes: Alistipes_sp_cv1_ERR1022444.RAST.CDS.1984 or Alistipes_sp_cv1_ERR1022444.RAST.CDS.5235

44. isotetradecanoyl-CDPdiacylglycerolsn-glycerol-3-phosphate 3-phosphatidyltransferase, EC 2.7.8.5
   CDP-1,2-diisotetradecanoylglycerol (12-methyl-tridecanoyl, iso-C14) + Glycerol 3-phosphate → CMP + H+ + Phosphatidylglycerophosphate (12-methyltridecanoyl, iso-C14)  (cytosol)
   Genes: Alistipes_sp_cv1_ERR1022444.RAST.CDS.1830

45. isotetradecanoyl-Phosphatidylglycerophosphate phosphohydrolase, EC 3.1.3.27
   H2O + Phosphatidylglycerophosphate (12-methyltridecanoyl, iso-C14) → Phosphatidylglycerol (12-methyltridecanoyl, iso-C14) + phosphate  (cytosol)
   Genes: Alistipes_sp_cv1_ERR1022444.RAST.CDS.2751

46. isotetradecanoyl-CDPdiacylglycerol-serine O-phosphatidyltransferase, EC 2.7.8.8
   CDP-1,2-diisotetradecanoylglycerol (12-methyl-tridecanoyl, iso-C14) + L-serine → CMP + H+ + Phosphatidylserine (12-methyl-tridecanoyl, iso-C14)  (cytosol)
   Genes: Alistipes_sp_cv1_ERR1022444.RAST.CDS.3508

47. isotetradecanoyl-phosphatidylserine decarboxylase, EC 4.1.1.65
   H+ + Phosphatidylserine (12-methyl-tridecanoyl, iso-C14) → CO2 + Phosphatidylethanolamine (12-methyl-tridecanoyl, iso-C14)  (cytosol)
   Genes: Alistipes_sp_cv1_ERR1022444.RAST.CDS.5236

48. isopentadecanoyl-phosphatidate cytidylyltransferase, EC 2.7.7.41
   CTP + H+ + 1,2-diisopentadecanoyl-sn-glycerol 3-phosphate (13-methyl-tetradecanoyl, iso-C15) → CDP-1,2-diisopentadecanoylglycerol (13-methyl-tetradecanoyl, iso-C15) + Diphosphate  (cytosol)
   Genes: Alistipes_sp_cv1_ERR1022444.RAST.CDS.5235 or Alistipes_sp_cv1_ERR1022444.RAST.CDS.1984

49. isopentadecanoyl-CDPdiacylglycerolsn-glycerol-3-phosphate 3-phosphatidyltransferase, EC 2.7.8.5
   CDP-1,2-diisopentadecanoylglycerol (13-methyl-tetradecanoyl, iso-C15) + Glycerol 3-phosphate → CMP + H+ + Phosphatidylglycerophosphate (13-methyltetradecanoyl, iso-C15)  (cytosol)
   Genes: Alistipes_sp_cv1_ERR1022444.RAST.CDS.1830

50. isopentadecanoyl-Phosphatidylglycerophosphate phosphohydrolase, EC 3.1.3.27
   H2O + Phosphatidylglycerophosphate (13-methyltetradecanoyl, iso-C15) → Phosphatidylglycerol (13-methyltetradecanoyl, iso-C15) + phosphate  (cytosol)
   Genes: Alistipes_sp_cv1_ERR1022444.RAST.CDS.2751

51. isopentadecanoyl-CDPdiacylglycerol-serine O-phosphatidyltransferase, EC 2.7.8.8
   CDP-1,2-diisopentadecanoylglycerol (13-methyl-tetradecanoyl, iso-C15) + L-serine → CMP + H+ + Phosphatidylserine (13-methyl-tetradecanoyl, iso-C15)  (cytosol)
   Genes: Alistipes_sp_cv1_ERR1022444.RAST.CDS.3508

52. isopentadecanoyl-phosphatidylserine decarboxylase, EC 4.1.1.65
   H+ + Phosphatidylserine (13-methyl-tetradecanoyl, iso-C15) → CO2 + Phosphatidylethanolamine (13-methyl-tetradecanoyl, iso-C15)  (cytosol)
   Genes: Alistipes_sp_cv1_ERR1022444.RAST.CDS.5236

53. isohexadecanoyl-phosphatidate cytidylyltransferase, EC 2.7.7.41
   CTP + H+ + 1,2-diisohexadecanoyl-sn-glycerol 3-phosphate (14-methyl-pentadecanoyl, iso-C16) → CDP-1,2-diisohexadecanoylglycerol (14-methyl-pentadecanoyl, iso-C16) + Diphosphate  (cytosol)
   Genes: Alistipes_sp_cv1_ERR1022444.RAST.CDS.1984 or Alistipes_sp_cv1_ERR1022444.RAST.CDS.5235

54. isohexadecanoyl-CDPdiacylglycerolsn-glycerol-3-phosphate 3-phosphatidyltransferase, EC 2.7.8.5
   CDP-1,2-diisohexadecanoylglycerol (14-methyl-pentadecanoyl, iso-C16) + Glycerol 3-phosphate → CMP + H+ + Phosphatidylglycerophosphate (14-methylpentadecanoyl, iso-C16)  (cytosol)
   Genes: Alistipes_sp_cv1_ERR1022444.RAST.CDS.1830

55. isohexadecanoyl-Phosphatidylglycerophosphate phosphohydrolase, EC 3.1.3.27
   H2O + Phosphatidylglycerophosphate (14-methylpentadecanoyl, iso-C16) → Phosphatidylglycerol (14-methylpentadecanoyl, iso-C16) + phosphate  (cytosol)
   Genes: Alistipes_sp_cv1_ERR1022444.RAST.CDS.2751

56. isohexadecanoyl-CDPdiacylglycerol-serine O-phosphatidyltransferase, EC 2.7.8.8
   CDP-1,2-diisohexadecanoylglycerol (14-methyl-pentadecanoyl, iso-C16) + L-serine → CMP + H+ + Phosphatidylserine (14-methyl-pentadecanoyl, iso-C16)  (cytosol)
   Genes: Alistipes_sp_cv1_ERR1022444.RAST.CDS.3508

57. isohexadecanoyl-phosphatidylserine decarboxylase, EC 4.1.1.65
   H+ + Phosphatidylserine (14-methyl-pentadecanoyl, iso-C16) → CO2 + Phosphatidylethanolamine (14-methyl-pentadecanoyl, iso-C16)  (cytosol)
   Genes: Alistipes_sp_cv1_ERR1022444.RAST.CDS.5236

58. isoheptadecanoyl-phosphatidate cytidylyltransferase, EC 2.7.7.41
   CTP + H+ + 1,2-diisoheptadecanoyl-sn-glycerol 3-phosphate (15-methyl-hexadecanoyl, iso-C17) → CDP-1,2-diisoheptadecanoylglycerol (15-methyl-hexadecanoyl, iso-C17) + Diphosphate  (cytosol)
   Genes: Alistipes_sp_cv1_ERR1022444.RAST.CDS.1984 or Alistipes_sp_cv1_ERR1022444.RAST.CDS.5235

59. isoheptadecanoyl-CDPdiacylglycerolsn-glycerol-3-phosphate 3-phosphatidyltransferase, EC 2.7.8.5
   CDP-1,2-diisoheptadecanoylglycerol (15-methyl-hexadecanoyl, iso-C17) + Glycerol 3-phosphate → CMP + H+ + Phosphatidylglycerophosphate (15-methyl-hexadecanoyl, iso-C17)  (cytosol)
   Genes: Alistipes_sp_cv1_ERR1022444.RAST.CDS.1830

60. isoheptadecanoyl-Phosphatidylglycerophosphate phosphohydrolase, EC 3.1.3.27
   H2O + Phosphatidylglycerophosphate (15-methyl-hexadecanoyl, iso-C17) → Phosphatidylglycerol (15-methyl-hexadecanoyl, iso-C17) + phosphate  (cytosol)
   Genes: Alistipes_sp_cv1_ERR1022444.RAST.CDS.2751

61. isoheptadecanoyl-CDPdiacylglycerol-serine O-phosphatidyltransferase, EC 2.7.8.8
   CDP-1,2-diisoheptadecanoylglycerol (15-methyl-hexadecanoyl, iso-C17) + L-serine → CMP + H+ + Phosphatidylserine (15-methyl-hexadecanoyl, iso-C17)  (cytosol)
   Genes: Alistipes_sp_cv1_ERR1022444.RAST.CDS.3508

62. isoheptadecanoyl-phosphatidylserine decarboxylase, EC 4.1.1.65
   H+ + Phosphatidylserine (15-methyl-hexadecanoyl, iso-C17) → CO2 + Phosphatidylethanolamine (15-methyl-hexadecanoyl, iso-C17)  (cytosol)
   Genes: Alistipes_sp_cv1_ERR1022444.RAST.CDS.5236

63. Glycerophosphodiester Phosphodiesterase (Glycerophosphocholine), EC 3.1.4.2, 3.1.4.46
   sn-Glycero-3-phosphocholine + H2O → Choline + Glycerol 3-phosphate + H+  (cytosol)
   Genes: Alistipes_sp_cv1_ERR1022444.RAST.CDS.2230 or Alistipes_sp_cv1_ERR1022444.RAST.CDS.3553 or Alistipes_sp_cv1_ERR1022444.RAST.CDS.1307 or Alistipes_sp_cv1_ERR1022444.RAST.CDS.509 or Alistipes_sp_cv1_ERR1022444.RAST.CDS.4025

64. glycerol-3-phosphate acyltransferase (C12:0), EC 2.3.1.15
   Dodecanoyl-ACP (n-C12:0ACP) + Glycerol 3-phosphate → 1-acyl-sn-glycerol 3-phosphate(2-) + acyl carrier protein  (cytosol)
   Genes: Alistipes_sp_cv1_ERR1022444.RAST.CDS.914 or Alistipes_sp_cv1_ERR1022444.RAST.CDS.1317 or Alistipes_sp_cv1_ERR1022444.RAST.CDS.4336 or Alistipes_sp_cv1_ERR1022444.RAST.CDS.1635

65. Lysophospholipase L1 (2-acylglycerophosphotidate, n-C12:0), EC 3.1.1.5
   1-acyl-sn-glycerol 3-phosphate(2-) + H2O → laurate + Glycerol 3-phosphate + H+  (cytosol)
   Genes: Alistipes_sp_cv1_ERR1022444.RAST.CDS.817

66. glycerol-3-phosphate acyltransferase (C14:1), EC 2.3.1.15
   Glycerol 3-phosphate + cis-tetradec-7-enoyl-[acyl-carrier protein] (n-C14:1) → 1-tetradec-7-enoyl-sn-glycerol 3-phosphate + acyl carrier protein  (cytosol)
   Genes: Alistipes_sp_cv1_ERR1022444.RAST.CDS.4336 or Alistipes_sp_cv1_ERR1022444.RAST.CDS.914 or Alistipes_sp_cv1_ERR1022444.RAST.CDS.1317 or Alistipes_sp_cv1_ERR1022444.RAST.CDS.1635

67. Lysophospholipase L1 (2-acylglycerophosphotidate, n-C14:1), EC 3.1.1.5
   1-tetradec-7-enoyl-sn-glycerol 3-phosphate + H2O → Glycerol 3-phosphate + H+ + tetradecenoate (n-C14:1)  (cytosol)
   Genes: Alistipes_sp_cv1_ERR1022444.RAST.CDS.817

68. glycerol-3-phosphate acyltransferase (C16:0), EC 2.3.1.15
   Glycerol 3-phosphate + Palmitoyl-ACP (n-C16:0ACP) → 1-hexadecanoyl-sn-glycerol 3-phosphate + acyl carrier protein  (cytosol)
   Genes: Alistipes_sp_cv1_ERR1022444.RAST.CDS.4336 or Alistipes_sp_cv1_ERR1022444.RAST.CDS.1317 or Alistipes_sp_cv1_ERR1022444.RAST.CDS.914 or Alistipes_sp_cv1_ERR1022444.RAST.CDS.1635

69. Lysophospholipase L1 (2-acylglycerophosphotidate, n-C16:0), EC 3.1.1.5
   1-hexadecanoyl-sn-glycerol 3-phosphate + H2O → Glycerol 3-phosphate + H+ + Hexadecanoate (n-C16:0)  (cytosol)
   Genes: Alistipes_sp_cv1_ERR1022444.RAST.CDS.817

70. glycerol-3-phosphate acyltransferase (C18:0), EC 2.3.1.15
   Glycerol 3-phosphate + Octadecanoyl-ACP (n-C18:0ACP) → 1-octadecanoyl-sn-glycerol 3-phosphate + acyl carrier protein  (cytosol)

71. 1-octadecanoyl-sn-glycerol 3-phosphate O-acyltransferase (n-C18:0), EC 2.3.1.51
   1-octadecanoyl-sn-glycerol 3-phosphate + Octadecanoyl-ACP (n-C18:0ACP) → acyl carrier protein + 1,2-dioctadecanoyl-sn-glycerol 3-phosphate  (cytosol)

72. CDP-diacylglycerol synthetase (n-C18:0), EC 2.7.7.41
   CTP + H+ + 1,2-dioctadecanoyl-sn-glycerol 3-phosphate → CDP-1,2-dioctadecanoylglycerol + Diphosphate  (cytosol)
   Genes: Alistipes_sp_cv1_ERR1022444.RAST.CDS.5235 or Alistipes_sp_cv1_ERR1022444.RAST.CDS.1984

73. Phosphatidylglycerol synthase (n-C18:0), EC 2.7.8.5
   CDP-1,2-dioctadecanoylglycerol + Glycerol 3-phosphate → CMP + H+ + Phosphatidylglycerophosphate (dioctadecanoyl, n-C18:0)  (cytosol)
   Genes: Alistipes_sp_cv1_ERR1022444.RAST.CDS.1830

74. phosphatidylglycerol phosphate phosphatase (n-C18:0), EC 3.1.3.27
   H2O + Phosphatidylglycerophosphate (dioctadecanoyl, n-C18:0) → Phosphatidylglycerol (dioctadecanoyl, n-C18:0) + phosphate  (cytosol)
   Genes: Alistipes_sp_cv1_ERR1022444.RAST.CDS.2751

75. stearoyl-cardiolipin synthase, EC 2.7.8.-
   2 Phosphatidylglycerol (dioctadecanoyl, n-C18:0) ⇌ cardiolipin (tetraoctadecanoyl, n-C18:0) + Glycerol  (cytosol)

76. Glycerol Kinase, EC 2.7.1.30
   ATP + Glycerol → ADP + Glycerol 3-phosphate + H+  (cytosol)
   Genes: Alistipes_sp_cv1_ERR1022444.RAST.CDS.2529

77. Glycerol-3-Phosphate Dehydrogenase (NAD), EC 1.1.1.94
   Glycerol 3-phosphate + NAD+ ⇌ Dihydroxyacetone phosphate + H+ + NADH  (cytosol)
   Genes: Alistipes_sp_cv1_ERR1022444.RAST.CDS.2779 or Alistipes_sp_cv1_ERR1022444.RAST.CDS.4304

78. Alkaline Phosphatase, EC 3.1.3.1
   Dihydroxyacetone phosphate + H2O → glycerone + phosphate  (cytosol)
   Genes: Alistipes_sp_cv1_ERR1022444.RAST.CDS.5488 or Alistipes_sp_cv1_ERR1022444.RAST.CDS.1456 or Alistipes_sp_cv1_ERR1022444.RAST.CDS.3029 or Alistipes_sp_cv1_ERR1022444.RAST.CDS.1294

79. glycerol-3-phosphate dehydrogenase (NADP), EC 1.1.1.94
   Glycerol 3-phosphate + NADP+ → Dihydroxyacetone phosphate + H+ + NADPH  (cytosol)
   Genes: Alistipes_sp_cv1_ERR1022444.RAST.CDS.2779 or Alistipes_sp_cv1_ERR1022444.RAST.CDS.4304

80. Phosphatidylserine syntase (n-C18:0), EC 2.7.8.8
   CDP-1,2-dioctadecanoylglycerol + L-serine → CMP + H+ + phosphatidylserine (dioctadecanoyl, n-C18:0)  (cytosol)
   Genes: Alistipes_sp_cv1_ERR1022444.RAST.CDS.3508

81. Phosphatidylserine decarboxylase (n-C18:0), EC 4.1.1.65
   H+ + phosphatidylserine (dioctadecanoyl, n-C18:0) → CO2 + phosphatidylethanolamine (dioctadecanoyl, n-C18:0)  (cytosol)
   Genes: Alistipes_sp_cv1_ERR1022444.RAST.CDS.5236

82. Phospholipase A1 (phosphatidate, n-C18:0), EC 3.1.1.32
   H2O + 1,2-dioctadecanoyl-sn-glycerol 3-phosphate → 2-octadecanoyl-sn-glycerol 3-phosphate + octadecanoate (n-C18:0)  (cytosol)
   Genes: Alistipes_sp_cv1_ERR1022444.RAST.CDS.5464

83. Lysophospholipase L2 (2-acylglycerophosphotidate, n-C18:0), EC 3.1.1.5
   2-octadecanoyl-sn-glycerol 3-phosphate + H2O → Glycerol 3-phosphate + 2 H+ + octadecanoate (n-C18:0)  (cytosol)
   Genes: Alistipes_sp_cv1_ERR1022444.RAST.CDS.817

84. Lysophospholipase L1 (2-acylglycerophosphotidate, n-C18:0), EC 3.1.1.5
   1-octadecanoyl-sn-glycerol 3-phosphate + H2O → Glycerol 3-phosphate + H+ + octadecanoate (n-C18:0)  (cytosol)
   Genes: Alistipes_sp_cv1_ERR1022444.RAST.CDS.817

85. Glycerophosphodiester phosphodiesterase (Glycerophosphoserine), EC 3.1.4.46
   Glycerophosphoserine + H2O → Glycerol 3-phosphate + H+ + L-serine  (cytosol)
   Genes: Alistipes_sp_cv1_ERR1022444.RAST.CDS.4025 or Alistipes_sp_cv1_ERR1022444.RAST.CDS.509 or Alistipes_sp_cv1_ERR1022444.RAST.CDS.1307 or Alistipes_sp_cv1_ERR1022444.RAST.CDS.3553 or Alistipes_sp_cv1_ERR1022444.RAST.CDS.2230

86. Lysophospholipase L1 (2-acylglycerophosphotidate, n-C14:0), EC 3.1.1.5
   1-tetradecanoyl-sn-glycerol 3-phosphate + H2O → Glycerol 3-phosphate + H+ + tetradecanoate (n-C14:0)  (cytosol)
   Genes: Alistipes_sp_cv1_ERR1022444.RAST.CDS.817

87. Lysophospholipase L1 (2-acylglycerophosphotidate, n-C16:1), EC 3.1.1.5
   1-hexadec-9-enoyl-sn-glycerol 3-phosphate + H2O → Glycerol 3-phosphate + H+ + Hexadecenoate (n-C16:1)  (cytosol)
   Genes: Alistipes_sp_cv1_ERR1022444.RAST.CDS.817

88. Lysophospholipase L1 (2-acylglycerophosphotidate, n-C18:1), EC 3.1.1.5
   1-octadec-11-enoyl-sn-glycerol 3-phosphate + H2O → Glycerol 3-phosphate + H+ + octadecenoate (n-C18:1)  (cytosol)
   Genes: Alistipes_sp_cv1_ERR1022444.RAST.CDS.817

89. Lysophospholipase L1 (2-acylglycerophosphoethanolamine, n-C12:0), EC 3.1.1.5
   1-Acyl-sn-glycero-3-phosphoethanolamine (n-C12:0) + H2O → laurate + sn-Glycero-3-phosphoethanolamine + H+  (cytosol)
   Genes: Alistipes_sp_cv1_ERR1022444.RAST.CDS.817

90. Glycerophosphodiester phosphodiesterase (Glycerophosphoethanolamine), EC 3.1.4.46
   sn-Glycero-3-phosphoethanolamine + H2O → Ethanolamine + Glycerol 3-phosphate + H+  (cytosol)
   Genes: Alistipes_sp_cv1_ERR1022444.RAST.CDS.4025 or Alistipes_sp_cv1_ERR1022444.RAST.CDS.509 or Alistipes_sp_cv1_ERR1022444.RAST.CDS.1307 or Alistipes_sp_cv1_ERR1022444.RAST.CDS.3553 or Alistipes_sp_cv1_ERR1022444.RAST.CDS.2230

91. Lysophospholipase L1 (2-acylglycerophosphoethanolamine, n-C14:0), EC 3.1.1.5
   1-Acyl-sn-glycero-3-phosphoethanolamine (n-C14:0) + H2O → sn-Glycero-3-phosphoethanolamine + H+ + tetradecanoate (n-C14:0)  (cytosol)
   Genes: Alistipes_sp_cv1_ERR1022444.RAST.CDS.817

92. Lysophospholipase L1 (2-acylglycerophosphoethanolamine, n-C14:1), EC 3.1.1.5
   1-Acyl-sn-glycero-3-phosphoethanolamine (n-C14:1) + H2O → sn-Glycero-3-phosphoethanolamine + H+ + tetradecenoate (n-C14:1)  (cytosol)
   Genes: Alistipes_sp_cv1_ERR1022444.RAST.CDS.817

93. Lysophospholipase L1 (2-acylglycerophosphoethanolamine, n-C16:0), EC 3.1.1.5
   1-Acyl-sn-glycero-3-phosphoethanolamine (n-C16:0) + H2O → sn-Glycero-3-phosphoethanolamine + H+ + Hexadecanoate (n-C16:0)  (cytosol)
   Genes: Alistipes_sp_cv1_ERR1022444.RAST.CDS.817

94. Lysophospholipase L1 (2-acylglycerophosphoethanolamine, n-C16:1), EC 3.1.1.5
   1-Acyl-sn-glycero-3-phosphoethanolamine (n-C16:1) + H2O → sn-Glycero-3-phosphoethanolamine + H+ + Hexadecenoate (n-C16:1)  (cytosol)
   Genes: Alistipes_sp_cv1_ERR1022444.RAST.CDS.817

95. Lysophospholipase L1 (2-acylglycerophosphoglycerol, n-C12:0), EC 3.1.1.5
   1-Acyl-sn-glycero-3-phosphoglycerol (n-C12:0) + H2O → laurate + Glycerophosphoglycerol + H+  (cytosol)
   Genes: Alistipes_sp_cv1_ERR1022444.RAST.CDS.817

96. Glycerophosphodiester phosphodiesterase (Glycerophosphoglycerol), EC 3.1.4.46
   Glycerophosphoglycerol + H2O → Glycerol 3-phosphate + Glycerol + H+  (cytosol)
   Genes: Alistipes_sp_cv1_ERR1022444.RAST.CDS.509 or Alistipes_sp_cv1_ERR1022444.RAST.CDS.4025 or Alistipes_sp_cv1_ERR1022444.RAST.CDS.3553 or Alistipes_sp_cv1_ERR1022444.RAST.CDS.1307 or Alistipes_sp_cv1_ERR1022444.RAST.CDS.2230

97. Lysophospholipase L1 (2-acylglycerophosphoglycerol, n-C14:0), EC 3.1.1.5
   1-Acyl-sn-glycero-3-phosphoglycerol (n-C14:0) + H2O → Glycerophosphoglycerol + H+ + tetradecanoate (n-C14:0)  (cytosol)
   Genes: Alistipes_sp_cv1_ERR1022444.RAST.CDS.817

98. Lysophospholipase L1 (2-acylglycerophosphoglycerol, n-C14:1), EC 3.1.1.5
   1-Acyl-sn-glycero-3-phosphoglycerol (n-C14:1) + H2O → Glycerophosphoglycerol + H+ + tetradecenoate (n-C14:1)  (cytosol)
   Genes: Alistipes_sp_cv1_ERR1022444.RAST.CDS.817

99. Lysophospholipase L1 (2-acylglycerophosphoglycerol, n-C16:0), EC 3.1.1.5
   1-Acyl-sn-glycero-3-phosphoglycerol (n-C16:0) + H2O → Glycerophosphoglycerol + H+ + Hexadecanoate (n-C16:0)  (cytosol)
   Genes: Alistipes_sp_cv1_ERR1022444.RAST.CDS.817

100. Lysophospholipase L1 (2-acylglycerophosphoglycerol, n-C16:1), EC 3.1.1.5
   1-Acyl-sn-glycero-3-phosphoglycerol (n-C16:1) + H2O → Glycerophosphoglycerol + H+ + Hexadecenoate (n-C16:1)  (cytosol)
   Genes: Alistipes_sp_cv1_ERR1022444.RAST.CDS.817

101. Lysophospholipase L1 (2-acylglycerophosphoglycerol, n-C18:0), EC 3.1.1.5
   1-Acyl-sn-glycero-3-phosphoglycerol (n-C18:0) + H2O → Glycerophosphoglycerol + H+ + octadecanoate (n-C18:0)  (cytosol)
   Genes: Alistipes_sp_cv1_ERR1022444.RAST.CDS.817

102. Lysophospholipase L1 (2-acylglycerophosphoglycerol, n-C18:1), EC 3.1.1.5
   1-Acyl-sn-glycero-3-phosphoglycerol (n-C18:1) + H2O → Glycerophosphoglycerol + H+ + octadecenoate (n-C18:1)  (cytosol)
   Genes: Alistipes_sp_cv1_ERR1022444.RAST.CDS.817

103. Lysophospholipase L2 (2-acylglycerophosphotidate, n-C12:0), EC 3.1.1.5
   2-dodecanoyl-sn-glycerol 3-phosphate + H2O → laurate + Glycerol 3-phosphate + 2 H+  (cytosol)
   Genes: Alistipes_sp_cv1_ERR1022444.RAST.CDS.817

104. Lysophospholipase L2 (2-acylglycerophosphotidate, n-C14:0), EC 3.1.1.5
   2-tetradecanoyl-sn-glycerol 3-phosphate + H2O → Glycerol 3-phosphate + 2 H+ + tetradecanoate (n-C14:0)  (cytosol)
   Genes: Alistipes_sp_cv1_ERR1022444.RAST.CDS.817

105. Lysophospholipase L2 (2-acylglycerophosphotidate, n-C14:1), EC 3.1.1.5
   2-tetradec-7-enoyl-sn-glycerol 3-phosphate + H2O → Glycerol 3-phosphate + 2 H+ + tetradecenoate (n-C14:1)  (cytosol)
   Genes: Alistipes_sp_cv1_ERR1022444.RAST.CDS.817

106. Lysophospholipase L2 (2-acylglycerophosphotidate, n-C16:0), EC 3.1.1.5
   2-hexadecanoyl-sn-glycerol 3-phosphate + H2O → Glycerol 3-phosphate + 2 H+ + Hexadecanoate (n-C16:0)  (cytosol)
   Genes: Alistipes_sp_cv1_ERR1022444.RAST.CDS.817

107. Lysophospholipase L2 (2-acylglycerophosphotidate, n-C16:1), EC 3.1.1.5
   2-hexadec-9-enoyl-sn-glycerol 3-phosphate + H2O → Glycerol 3-phosphate + 2 H+ + Hexadecenoate (n-C16:1)  (cytosol)
   Genes: Alistipes_sp_cv1_ERR1022444.RAST.CDS.817

108. Lysophospholipase L2 (2-acylglycerophosphotidate, n-C18:1), EC 3.1.1.5
   2-octadec-11-enoyl-sn-glycerol 3-phosphate + H2O → Glycerol 3-phosphate + 2 H+ + octadecenoate (n-C18:1)  (cytosol)
   Genes: Alistipes_sp_cv1_ERR1022444.RAST.CDS.817

109. Lysophospholipase L2 (2-acylglycerophosphoethanolamine, n-C12:0), EC 3.1.1.5
   2-Acyl-sn-glycero-3-phosphoethanolamine (n-C12:0) + H2O → laurate + sn-Glycero-3-phosphoethanolamine + H+  (cytosol)
   Genes: Alistipes_sp_cv1_ERR1022444.RAST.CDS.817

110. Lysophospholipase L2 (2-acylglycerophosphoethanolamine, n-C14:0), EC 3.1.1.5
   2-Acyl-sn-glycero-3-phosphoethanolamine (n-C14:0) + H2O → sn-Glycero-3-phosphoethanolamine + H+ + tetradecanoate (n-C14:0)  (cytosol)
   Genes: Alistipes_sp_cv1_ERR1022444.RAST.CDS.817

111. Lysophospholipase L2 (2-acylglycerophosphoethanolamine, n-C14:1), EC 3.1.1.5
   2-Acyl-sn-glycero-3-phosphoethanolamine (n-C14:1) + H2O → sn-Glycero-3-phosphoethanolamine + H+ + tetradecenoate (n-C14:1)  (cytosol)
   Genes: Alistipes_sp_cv1_ERR1022444.RAST.CDS.817

112. Lysophospholipase L2 (2-acylglycerophosphoethanolamine, n-C16:0), EC 3.1.1.5
   2-Acyl-sn-glycero-3-phosphoethanolamine (n-C16:0) + H2O → sn-Glycero-3-phosphoethanolamine + H+ + Hexadecanoate (n-C16:0)  (cytosol)
   Genes: Alistipes_sp_cv1_ERR1022444.RAST.CDS.817

113. Lysophospholipase L2 (2-acylglycerophosphoethanolamine, n-C16:1), EC 3.1.1.5
   2-Acyl-sn-glycero-3-phosphoethanolamine (n-C16:1) + H2O → sn-Glycero-3-phosphoethanolamine + H+ + Hexadecenoate (n-C16:1)  (cytosol)
   Genes: Alistipes_sp_cv1_ERR1022444.RAST.CDS.817

114. Lysophospholipase L2 (2-acylglycerophosphoethanolamine, n-C18:0), EC 3.1.1.5
   2-Acyl-sn-glycero-3-phosphoethanolamine (n-C18:0) + H2O → sn-Glycero-3-phosphoethanolamine + H+ + octadecanoate (n-C18:0)  (cytosol)
   Genes: Alistipes_sp_cv1_ERR1022444.RAST.CDS.817

115. Lysophospholipase L2 (2-acylglycerophosphoethanolamine, n-C18:1), EC 3.1.1.5
   2-Acyl-sn-glycero-3-phosphoethanolamine (n-C18:1) + H2O → sn-Glycero-3-phosphoethanolamine + H+ + octadecenoate (n-C18:1)  (cytosol)
   Genes: Alistipes_sp_cv1_ERR1022444.RAST.CDS.817

116. Lysophospholipase L2 (2-acylglycerophosphoglycerol, n-C12:0), EC 3.1.1.5
   2-Acyl-sn-glycero-3-phosphoglycerol (n-C12:0) + H2O → laurate + Glycerophosphoglycerol + H+  (cytosol)
   Genes: Alistipes_sp_cv1_ERR1022444.RAST.CDS.817

117. Lysophospholipase L2 (2-acylglycerophosphoglycerol, n-C14:0), EC 3.1.1.5
   2-Acyl-sn-glycero-3-phosphoglycerol (n-C14:0) + H2O → Glycerophosphoglycerol + H+ + tetradecanoate (n-C14:0)  (cytosol)
   Genes: Alistipes_sp_cv1_ERR1022444.RAST.CDS.817

118. Lysophospholipase L2 (2-acylglycerophosphoglycerol, n-C14:1), EC 3.1.1.5
   2-Acyl-sn-glycero-3-phosphoglycerol (n-C14:1) + H2O → Glycerophosphoglycerol + H+ + tetradecenoate (n-C14:1)  (cytosol)
   Genes: Alistipes_sp_cv1_ERR1022444.RAST.CDS.817

119. Lysophospholipase L2 (2-acylglycerophosphoglycerol, n-C16:0), EC 3.1.1.5
   2-Acyl-sn-glycero-3-phosphoglycerol (n-C16:0) + H2O → Glycerophosphoglycerol + H+ + Hexadecanoate (n-C16:0)  (cytosol)
   Genes: Alistipes_sp_cv1_ERR1022444.RAST.CDS.817

120. Lysophospholipase L2 (2-acylglycerophosphoglycerol, n-C16:1), EC 3.1.1.5
   2-Acyl-sn-glycero-3-phosphoglycerol (n-C16:1) + H2O → Glycerophosphoglycerol + H+ + Hexadecenoate (n-C16:1)  (cytosol)
   Genes: Alistipes_sp_cv1_ERR1022444.RAST.CDS.817

121. Lysophospholipase L2 (2-acylglycerophosphoglycerol, n-C18:0), EC 3.1.1.5
   2-Acyl-sn-glycero-3-phosphoglycerol (n-C18:0) + H2O → Glycerophosphoglycerol + H+ + octadecanoate (n-C18:0)  (cytosol)
   Genes: Alistipes_sp_cv1_ERR1022444.RAST.CDS.817

122. Lysophospholipase L2 (2-acylglycerophosphoglycerol, n-C18:1), EC 3.1.1.5
   2-Acyl-sn-glycero-3-phosphoglycerol (n-C18:1) + H2O → Glycerophosphoglycerol + H+ + octadecenoate (n-C18:1)  (cytosol)
   Genes: Alistipes_sp_cv1_ERR1022444.RAST.CDS.817

123. Malonyl-ACP synthase
   Acetoacetyl-ACP + CO2 + CoA → Acetyl-CoA + H+ + Malonyl-[acyl-carrier protein]  (cytosol)
   Genes: Alistipes_sp_cv1_ERR1022444.RAST.CDS.1632 or Alistipes_sp_cv1_ERR1022444.RAST.CDS.5612

124. apolipoprotein N acyl transferase, EC 2.3.1.-
   Acetyl-CoA + H2O + 2,3,4,5-Tetrahydrodipicolinate ⇌ N Acetyl L 2 amino 6 oxopimelate + CoA  (cytosol)
   Genes: Alistipes_sp_cv1_ERR1022444.RAST.CDS.6011

Genes: Alistipes_sp_cv1_ERR1022444.RAST.CDS.2475, Alistipes_sp_cv1_ERR1022444.RAST.CDS.5306, Alistipes_sp_cv1_ERR1022444.RAST.CDS.2803, Alistipes_sp_cv1_ERR1022444.RAST.CDS.5488, Alistipes_sp_cv1_ERR1022444.RAST.CDS.1456, Alistipes_sp_cv1_ERR1022444.RAST.CDS.3029, Alistipes_sp_cv1_ERR1022444.RAST.CDS.1294, Alistipes_sp_cv1_ERR1022444.RAST.CDS.6011, Alistipes_sp_cv1_ERR1022444.RAST.CDS.5235, Alistipes_sp_cv1_ERR1022444.RAST.CDS.1984, Alistipes_sp_cv1_ERR1022444.RAST.CDS.914, Alistipes_sp_cv1_ERR1022444.RAST.CDS.1317, Alistipes_sp_cv1_ERR1022444.RAST.CDS.4336, Alistipes_sp_cv1_ERR1022444.RAST.CDS.1635, Alistipes_sp_cv1_ERR1022444.RAST.CDS.2779, Alistipes_sp_cv1_ERR1022444.RAST.CDS.4304, Alistipes_sp_cv1_ERR1022444.RAST.CDS.2529, Alistipes_sp_cv1_ERR1022444.RAST.CDS.2230, Alistipes_sp_cv1_ERR1022444.RAST.CDS.3553, Alistipes_sp_cv1_ERR1022444.RAST.CDS.1307, Alistipes_sp_cv1_ERR1022444.RAST.CDS.509, Alistipes_sp_cv1_ERR1022444.RAST.CDS.4025, Alistipes_sp_cv1_ERR1022444.RAST.CDS.817, Alistipes_sp_cv1_ERR1022444.RAST.CDS.1632, Alistipes_sp_cv1_ERR1022444.RAST.CDS.5612, Alistipes_sp_cv1_ERR1022444.RAST.CDS.2751, Alistipes_sp_cv1_ERR1022444.RAST.CDS.1830, Alistipes_sp_cv1_ERR1022444.RAST.CDS.5464, Alistipes_sp_cv1_ERR1022444.RAST.CDS.5236, Alistipes_sp_cv1_ERR1022444.RAST.CDS.3508